One subsystem of KBase model GCF_000013665.1, a genome-scale metabolic model of Saccharophagus degradans 2-40: 6 reactions and 5 genes.
The model file names no subsystems; reactions are grouped by the subsystem or pathway that their identifiers have in BiGG, VMH, KEGG or MetaCyc, so a group may be only a fragment of its pathway.

- Glucose-1-phosphate + TTP <-> PPi + dTDPglucose in the cytosol. dTTP:alpha-D-glucose-1-phosphate thymidylyltransferase (EC 2.7.7.24), encoded by rfbA [SDE_RS11170].
- dTDPglucose -> H2O + dTDP-4-oxo-6-deoxy-D-glucose in the cytosol. dTDPglucose 4,6-hydro-lyase (EC 4.2.1.46), encoded by rfbB [SDE_RS11085] and rfbB [SDE_RS11175].
- dTDP-4-oxo-6-deoxy-D-glucose -> dTDP-4-oxo-L-rhamnose in the cytosol. dTDP-4-dehydro-6-deoxy-D-glucose 3,5-epimerase (EC 5.1.3.13), no gene assigned.
- NADP + dTDP-rhamnose <-> NADPH + H+ + dTDP-4-oxo-L-rhamnose in the cytosol. dTDP-6-deoxy-L-mannose:NADP+ 4-oxidoreductase (EC 1.1.1.133), encoded by SDE_RS05250.
- H2O + Inositol 3-phosphate -> Phosphate + L-Inositol in the cytosol. 1D-myo-Inositol 3-phosphate phosphohydrolase (EC 3.1.3.25), encoded by SDE_RS07390.
- ATP + D-Glucose <-> ADP + H+ + D-glucose-6-phosphate in the cytosol. ATP:D-glucose 6-phosphotransferase (EC 2.7.1.1, 2.7.1.2), encoded by glk [SDE_RS05355].

Subsystem: Streptomycin biosynthesis